Dioxin degradation in Comamonas testosteroni (strain CNB-2)
Subsystem of Path2Models BMID000000141217, a genome-scale metabolic model of Comamonas testosteroni (strain CNB-2). It holds 10 reactions and 11 genes.
The model assigns no subsystems; reactions are grouped by the KEGG pathway of their KEGG reaction, so a group may be only a fragment of its pathway. Arrows are two-way because the pipeline did not curate directions.

- H(+) + NADH(2-) + acetyl-CoA(4-) <=> CoA + acetaldehyde + NAD(+) in the intracellular. acetaldehyde:NAD+ oxidoreductase (CoA-acetylating) (EC 1.2.1.10), encoded by CtCNB1_3148.
- pyruvate + acetaldehyde <=> 4-hydroxy-2-oxopentanoate in the intracellular. 4-hydroxy-2-oxopentanoate pyruvate-lyase (acetaldehyde-forming) (EC 4.1.3.39), encoded by CtCNB1_1351 or CtCNB1_3147.
- H2O + 2-Hydroxy-2,4-pentadienoate <=> 4-hydroxy-2-oxopentanoate in the intracellular. R02601 (EC 4.2.1.-, 4.2.1.80), encoded by CtCNB1_3149.
- H(+) + NADH(2-) + biphenyl + dioxygen <=> (1S,2R)-3-phenylcyclohexa-3,5-diene-1,2-diol + NAD(+) in the intracellular. biphenyl,NADH2:oxygen oxidoreductase (2,3-hydroxylating) (EC 1.14.12.18), encoded by CtCNB1_2889.
- H(+) + biphenyl + dioxygen + NADPH <=> (1S,2R)-3-phenylcyclohexa-3,5-diene-1,2-diol + NADP(+) in the intracellular. biphenyl,NADH:oxygen oxidoreductase (2,3-hydroxylating) (EC 1.14.12.18), encoded by CtCNB1_2889.
- H(+) + dioxygen + NADPH + 4-chlorobiphenyl <=> NADP(+) + (1S,2R)-3-(4-chlorophenyl)cyclohexa-3,5-diene-1,2-diol in the intracellular. R05262 (EC 1.14.12.18), encoded by CtCNB1_2889.
- H(+) + NADH(2-) + dioxygen + 4-chlorobiphenyl <=> (1S,2R)-3-(4-chlorophenyl)cyclohexa-3,5-diene-1,2-diol + NAD(+) in the intracellular. biphenyl,NADH:oxygen oxidoreductase (2,3-hydroxylating) (EC 1.14.12.18), encoded by CtCNB1_2889.
- 2 H(+) + NADH(2-) + salicylate + dioxygen <=> CO(2) + catechol + H2O + NAD(+) in the intracellular. salicylate,NADH:oxygen oxidoreductase (1-hydroxylating, decarboxylating) (EC 1.14.13.1), encoded by CtCNB1_1599 or CtCNB1_3659.
- H(+) + (3E)-2-oxohex-3-enedioate <=> CO(2) + 2-Hydroxy-2,4-pentadienoate in the intracellular. 4-Oxalocrotonate carboxy-lyase (EC 4.1.1.77), encoded by CtCNB1_3146.
- (3E)-2-oxohex-3-enedioate <=> (3E)-2-oxohex-3-enedioate in the intracellular. R03966 (EC 5.3.2.-, 5.3.2.6), encoded by CtCNB1_3144 or CtCNB1_4553 or CtCNB1_4554.

Genes: CtCNB1_1351, CtCNB1_3147, CtCNB1_3149, CtCNB1_3144, CtCNB1_4553, CtCNB1_4554, CtCNB1_3146, CtCNB1_3148, CtCNB1_2889, CtCNB1_1599, CtCNB1_3659